One subsystem of AGORA2 Klebsiella pneumoniae 361 1301, a genome-scale metabolic model of Klebsiella pneumoniae 361 1301, version 2.01: 3 reactions and 4 genes.
Reactions are grouped by the subsystem they have in other AGORA2 strains.

1. 3-Hydroxy-OPC4-CoA :NAD+ Oxidoreductase
   3-Hydroxy-OPC4-CoA + NAD+ <=> 3-Oxo-OPC4-CoA + H+ + NADH  (cytoplasm)
   Genes: J050_RS18965 or J050_RS19545 or WP_071526697.1 or J050_RS17425

2. 3-Hydroxy-OPC6-CoA:NAD+ Oxidoreductase
   3-Hydroxy-OPC6-CoA + NAD+ <=> 3-Oxo-OPC6-CoA + H+ + NADH  (cytoplasm)
   Genes: J050_RS17425 or J050_RS19545 or WP_071526697.1 or J050_RS18965

3. 3-Hydroxy-OPC8-CoA:NAD+ Oxidoreductase
   3-Hydroxy-OPC8-CoA + NAD+ <=> 3-Oxo-OPC8-CoA + H+ + NADH  (cytoplasm)
   Genes: J050_RS17425 or J050_RS19545 or WP_071526697.1 or J050_RS18965

Subsystem: Fatty acid biosynthesis